One subsystem of AGORA2 Clostridium botulinum CB11 1 1, a genome-scale metabolic model of Clostridium botulinum CB11 1 1, version 2.01: 26 reactions and 21 genes.

1. 2-Deoxy-D-glucose 6-phosphate phosphohydrolase, EC 3.1.3.68
   2-Deoxy-D-glucose 6-phosphate + Water <=> 2-deoxy-D-glucose + proton + hydrogenphosphate  (cytosol)
   Genes: WP_017825317.1

2. Alpha-Amylase, Extracellular (Strch1 -> Strch2)
   8 Water + starch, structure 1 (1,6-{7[1,4-Glc], 4[1,4-Glc]}) => 8 D-glucose + starch, structure 2 (1,6-{2[1,4-Glc], [1,4-Glc]})  (extracellular space)

3. Oligo-1, 6-Glucosidase (Strch2 ->Strch3), Extracellular
   Water + starch, structure 2 (1,6-{2[1,4-Glc], [1,4-Glc]}) => D-glucose + Maltose  (extracellular space)

4. 1,4-beta-D-Glucan glucohydrolase, EC 3.2.1.21
   cellobiose + Water => 2 D-glucose  (cytosol)
   Genes: H350_RS0113135

5. beta-glucosidase (methyl-alpha-D-glucoside), EC 3.2.1.21
   Water + alpha-Methyl-D-glucoside <=> D-glucose + methanol  (cytosol)
   Genes: H350_RS0113135

6. beta-glucosidase, EC 3.2.1.21
   Water + beta-Methylglucoside <=> D-glucose + methanol  (cytosol)
   Genes: H350_RS0113135

7. Sucrose:sucrose 1F-beta-D-fructosyltransferase
   2 Sucrose <=> 1F-beta-D-Fructosylsucrose + D-glucose  (cytosol)
   Genes: H350_RS0102135 or WP_003373061.1

8. Maltodextrin glucosidase (dextrin), EC 3.2.1.20
   Dextrin + 5 Water => 6 D-glucose  (cytosol)
   Genes: H350_RS0106280 or WP_017825688.1 or WP_017825903.1

9. beta-fructofuranosidase, EC 3.2.1.26
   Water + Sucrose 6-phosphate => D-Fructose + D-Glucose 6-phosphate  (cytosol)
   Genes: H350_RS0114925

10. glycogen synthase (ADPGlc), EC 2.4.1.21
   ADP alpha-D-glucoside(2-) => ADP + Glycogen + proton  (cytosol)
   Genes: H350_RS0104660

11. glycogen phosphorylase
   Glycogen + hydrogenphosphate => D-Glucose 1-phosphate  (cytosol)
   Genes: H350_RS0117785

12. 3 phospho D glyceroyl phosphate alpha D glucose 1 phosphate 6 phosphotransferase
   3-Phospho-D-glyceroyl phosphate + D-Glucose 1-phosphate <=> 3-Phospho-D-glycerate + Alpha-D-Glucose 1,6-bisphosphate  (cytosol)
   Genes: WP_003372709.1 or H350_RS0115735

13. Isomaltose 6-alpha-D-glucanohydrolase, EC 3.2.1.10
   Water + Isomaltose, Brachiose => 2 D-glucose  (cytosol)
   Genes: WP_017825688.1 or H350_RS0106280 or WP_017825903.1

14. maltose-6-phosphate hydrolase, EC 3.2.1.122
   Water + Maltose 6-phosphate => D-Glucose 6-phosphate + D-glucose  (cytosol)

15. trehalose-6-phosphate hydrolase, EC 3.2.1.93
   Water + alpha,alpha-Trehalose 6-phosphate => D-Glucose 6-phosphate + D-glucose  (cytosol)
   Genes: WP_017826412.1 or H350_RS0113455 or H350_RS0100045

16. Amylomaltase (maltotriose), EC 2.4.1.25
   Maltose + maltotriose => D-glucose + Maltotetraose  (cytosol)
   Genes: H350_RS0117790

17. Amylomaltase (maltotetraose), EC 2.4.1.25
   Maltose + Maltotetraose => D-glucose + maltopentaose  (cytosol)
   Genes: H350_RS0117790

18. Amylomaltase (maltopentaose), EC 2.4.1.25
   Maltose + maltopentaose => D-glucose + Maltohexaose  (cytosol)
   Genes: H350_RS0117790

19. Amylomaltase (maltohexaose), EC 2.4.1.25
   Maltose + Maltohexaose => D-glucose + maltoheptaose  (cytosol)
   Genes: H350_RS0117790

20. Maltodextrin glucosidase (maltoheptaose), EC 3.2.1.1
   Water + maltoheptaose => D-glucose + Maltohexaose  (cytosol)
   Genes: WP_017825903.1 or WP_017825688.1 or H350_RS0106280

21. Maltodextrin glucosidase (maltohexaose), EC 3.2.1.1
   Water + Maltohexaose => D-glucose + maltopentaose  (cytosol)
   Genes: H350_RS0106280 or WP_017825688.1 or WP_017825903.1

22. Maltodextrin glucosidase (maltopentaose), EC 3.2.1.1
   Water + maltopentaose => D-glucose + Maltotetraose  (cytosol)
   Genes: H350_RS0106280 or WP_017825688.1 or WP_017825903.1

23. Maltodextrin glucosidase (maltotetraose), EC 3.2.1.1
   Water + Maltotetraose => D-glucose + maltotriose  (cytosol)
   Genes: WP_017825903.1 or H350_RS0106280 or WP_017825688.1

24. Maltodextrin Glucosidase (Maltotriose), EC 3.2.1.20
   Water + maltotriose => D-glucose + Maltose  (cytosol)
   Genes: WP_017825903.1 or H350_RS0106280 or WP_017825688.1

25. Alpha-Glucosidase, EC 3.2.1.20
   Water + Maltose => 2 D-glucose  (cytosol)
   Genes: (WP_017825903.1 or H350_RS0106280 or WP_017825688.1) or (H350_RS0108290 or WP_017825050.1 or WP_017825831.1)

26. maltose O-acetyltransferase, EC 2.3.1.79
   Acetyl-CoA + Maltose <=> Acetyl-maltose + Coenzyme A  (cytosol)
   Genes: WP_012450465.1 or H350_RS0100240

Genes: WP_017825317.1, H350_RS0117790, H350_RS0113135, H350_RS0106280, WP_017825688.1, WP_017825903.1, H350_RS0114925, WP_003372709.1, H350_RS0115735, H350_RS0117785, H350_RS0104660, H350_RS0108290, WP_017825050.1, WP_017825831.1, WP_012450465.1, H350_RS0100240, H350_RS0102135, WP_003373061.1, WP_017826412.1, H350_RS0113455, H350_RS0100045

Subsystem: Starch and sucrose metabolism